lane122s000602_bin.1.o (franciscozorrilla/soil_auxo): Membrane bioenergetics
Organism: an organism or community that the file does not name
3 reactions and 5 genes.
The model file names no subsystems; reactions are grouped by the subsystem or pathway that their identifiers have in BiGG, VMH, KEGG or MetaCyc, so a group may be only a fragment of its pathway.

1. FMN reductase  NADPH dependent
   FMN C17H19N4O9P + H+ + NADPH -> Flavin mononucleotide reduced C17H21N4O9P + NADP+  (cytosol)

2. Menaquinol oxidase  71 protons
   2 H+ [cytosol] + Menaquinol 7 [cytosol] + 0.5 O2 [cytosol] -> H2O [cytosol] + 2 H+ [extracellular space] + Menaquinone 7 [cytosol]
   Genes: k141_709910_flag_1_multi_6_6333_len_21481_2 or (k141_272526_flag_0_multi_2_0000_len_1889_1 and k141_272526_flag_0_multi_2_0000_len_1889_2)

3. NADH dehydrogenase  Menaquinone 7  no proton
   H+ + Menaquinone 7 + NADH -> Menaquinol 7 + NAD+  (cytosol)
   Genes: k141_402198_flag_1_multi_6_6964_len_13954_10 or k141_729729_flag_1_multi_8_6964_len_15197_17